Generated by homology with MetaCyc database (JunGeng/Microbiota-D3): citrate lyase activation
Organism: Coprococcus comes ATCC 27758
3 reactions and 3 genes.

reaction | equation | compartment | EC | gene rule | PMID
2.7.8.25-RXN: 2-(5''-triphosphoribosyl)-3'-dephosphocoenzyme-A synthase;triphosphoribosyl-dephospho-CoA synthase | ATP + 3'-dephospho-CoA + H+ → 2'-(5''-triphospho-alpha-D-ribosyl)-3'-dephospho-CoA + adenine | system | 2.4.2.52 | citG | -
2.7.7.61-RXN: apo-citrate lyase phosphoribosyl-dephospho-CoA transferase | 2'-(5''-triphospho-alpha-D-ribosyl)-3'-dephospho-CoA + APO-CITRATE-LYASE → HOLO-CITRATE-LYASE + diphosphate + H+ | system | 2.7.7.61 | citX | -
CITC-RXN: [citrate [pro-3S]-lyase] ligase | acetate + ATP + HOLO-CITRATE-LYASE → AMP + CITRATE-LYASE + diphosphate | system | 6.2.1.22 | citC | -